AGORA2 Klebsiella pneumoniae subsp pneumoniae KPNIH9: Bile acid metabolism
Organism: Klebsiella pneumoniae subsp pneumoniae KPNIH9
3 reactions and 4 genes.
Reactions are grouped by the subsystem they have in other AGORA2 strains.

1. Glycodeoxycholate hydrolysis by bile salt hydrolase (EC 3.5.1.24), periplasmatic (GDCABSHepp)
   Glycodeoxycholic Acid + H2O → deoxycholic acid + Glycine + H+  (periplasm)

2. rxn03289 (HC01459OR)
   3alpha,7alpha,12alpha,24-Tetrahydroxy-5beta-cholestanoyl-CoA + NAD+ ⇌ 3alpha,7alpha,12alpha-trihydroxy-24-oxo-5beta-cholestan-26-oyl-CoA(4-) + H+ + NADH  (cytoplasm)
   Genes: KPNIH9_RS26615 or KPNIH9_RS04915 or WP_071526697.1 or KPNIH9_RS09855

3. Taurodeoxycholate hydrolysis by bile salt hydrolase (EC 3.5.1.24), periplasmatic (TDCABSHepp)
   H2O + Taurodeoxycholic acid → deoxycholic acid + Taurine  (periplasm)